One subsystem of AGORA 1.03 Streptococcus infantarius subsp. infantarius ATCC BAA-102, a genome-scale metabolic model of Streptococcus infantarius subsp. infantarius ATCC BAA-102: 109 reactions and 13 genes.

1. 14-methyl-hexa-decanoyl-ACP[acyl-carrier-protein] transferase
   14-methyl-hexa-decanoyl-ACP + CoA <=> acyl carrier protein + fa12coa,Anteiso-C17:0 CoA Anteisoheptadecanoyl-CoA  (cytosol)
   Genes: 471872.6.peg.128

2. 2-methylbutanoyl-CoA[acyl-carrier-protein] transferase
   2-methylbutanoyl-CoA(4-) + acyl carrier protein <=> 2-methylbutanoyl-ACP,2-methylbutyryl-ACP + CoA  (cytosol)
   Genes: 471872.6.peg.128

3. 12-methyl-tetra-decanoyl-ACP[acyl-carrier-protein] transferase
   12-methyl-tetra-decanoyl-ACP + CoA <=> acyl carrier protein + fa4coa,Anteiso-C15:0 CoA Anteisopentadecanoyl-CoA  (cytosol)
   Genes: 471872.6.peg.128

4. 2-methylpropionyl-CoA[acyl-carrier-protein] transferase
   acyl carrier protein + isobutyryl-CoA(4-) <=> 2-methylpropionyl-ACP,isobutyryl-ACP + CoA  (cytosol)
   Genes: 471872.6.peg.128

5. 14-methyl-pentadecanoyl-ACP[acyl-carrier-protein] transferase
   14-methyl-pentadecanoyl-ACP + CoA <=> acyl carrier protein + fa6coa,Iso-C16:0 CoA Isohexadecanoyl-CoA  (cytosol)
   Genes: 471872.6.peg.128

6. 15-methyl-hexa-decanoyl-ACP[acyl-carrier-protein] transferase
   15-methyl-hexa-decanoyl-ACP + CoA <=> acyl carrier protein + fa11coa, Iso-C17:0 CoA Isoheptadecanoyl-CoA  (cytosol)
   Genes: 471872.6.peg.128

7. 13-methyl-tetra-decanoyl-ACP[acyl-carrier-protein] transferase
   13-methyl-tetra-decanoyl-ACP + CoA <=> acyl carrier protein + fa3coa,Iso-C15:0 CoA Isopentadecanoyl-CoA  (cytosol)
   Genes: 471872.6.peg.128

8. 12-methyl-tridecanoyl-ACP[acyl-carrier-protein] transferase
   12-methyl-tridecanoyl-ACP + CoA <=> acyl carrier protein + fa1coa,Iso-C14:0 CoA Isotetradecanoyl-CoA  (cytosol)
   Genes: 471872.6.peg.128

9. 3-methylbutanoyl-CoA[acyl-carrier-protein] transferase
   acyl carrier protein + Isovaleryl-CoA <=> 3-methylbutanoyl-ACP,isovaleryl-ACP + CoA  (cytosol)
   Genes: 471872.6.peg.128

10. hexadecanoyl-ACP[acyl-carrier-protein] transferase
   CoA + Palmitoyl-ACP (n-C16:0ACP) <=> acyl carrier protein + Palmitoyl-CoA (n-C16:0CoA)  (cytosol)
   Genes: 471872.6.peg.128

11. stearyl-ACP[acyl-carrier-protein] transferase
   CoA + Octadecanoyl-ACP (n-C18:0ACP) <=> acyl carrier protein + Stearoyl-CoA (n-C18:0CoA)  (cytosol)
   Genes: 471872.6.peg.128

12. tetradecanoyl-ACP[acyl-carrier-protein] transferase
   CoA + Myristoyl-ACP (n-C14:0ACP) <=> acyl carrier protein + Tetradecanoyl-CoA (n-C14:0CoA)  (cytosol)
   Genes: 471872.6.peg.128

13. myristoyl-1-acylglycerol-3-phosphate O-acyltransferase
   1-tetradecanoyl-sn-glycerol 3-phosphate + Tetradecanoyl-CoA (n-C14:0CoA) => CoA + 1,2-ditetradecanoyl-sn-glycerol 3-phosphate  (cytosol)
   Genes: 471872.6.peg.505

14. CDP-diacylglycerol synthetase (n-C14:0), EC 2.7.7.41
   CTP + H+ + 1,2-ditetradecanoyl-sn-glycerol 3-phosphate => CDP-1,2-ditetradecanoylglycerol + Diphosphate  (cytosol)
   Genes: 471872.6.peg.627

15. Phosphatidylglycerol synthase (n-C14:0)
   CDP-1,2-ditetradecanoylglycerol + Glycerol 3-phosphate => CMP + H+ + Phosphatidylglycerophosphate (ditetradecanoyl, n-C14:0)  (cytosol)
   Genes: 471872.6.peg.484

16. phosphatidylglycerol phosphate phosphatase (n-C14:0)
   H2O + Phosphatidylglycerophosphate (ditetradecanoyl, n-C14:0) => Phosphatidylglycerol (ditetradecanoyl, n-C14:0) + phosphate  (cytosol)
   Genes: 471872.6.peg.895

17. myristoyl-cardiolipin synthase
   2 Phosphatidylglycerol (ditetradecanoyl, n-C14:0) <=> cardiolipin (tetratetradecanoyl, n-C14:0) + Glycerol  (cytosol)
   Genes: 471872.6.peg.1080

18. palmitoyl-cardiolipin synthase
   2 Phosphatidylglycerol (dihexadecanoyl, n-C16:0) <=> cardiolipin (tetrahexadecanoyl, n-C16:0) + Glycerol  (cytosol)
   Genes: 471872.6.peg.1080

19. stearoyl-cardiolipin synthase
   2 Phosphatidylglycerol (dioctadecanoyl, n-C18:0) <=> cardiolipin (tetraoctadecanoyl, n-C18:0) + Glycerol  (cytosol)
   Genes: 471872.6.peg.1080

20. anteisopentadecanoyl-cardiolipin synthase
   2 Phosphatidylglycerol (12-methyl-tetradecanoyl, anteiso-C15) <=> cardiolipin (12-methyl-tetradecanoyl, anteiso-C15) + Glycerol  (cytosol)
   Genes: 471872.6.peg.1080

21. anteisoheptadecanoyl-cardiolipin synthase
   2 Phosphatidylglycerol (14-methyl-hexadecanoyl, anteiso-C17) <=> cardiolipin (14-methyl-hexadecanoyl, anteiso-C17) + Glycerol  (cytosol)
   Genes: 471872.6.peg.1080

22. isotetradecanoyl-cardiolipin synthase
   2 Phosphatidylglycerol (12-methyltridecanoyl, iso-C14) <=> cardiolipin (12-methyl-tridecanoyl, iso-C14) + Glycerol  (cytosol)
   Genes: 471872.6.peg.1080

23. isopentadecanoyl-cardiolipin synthase
   2 Phosphatidylglycerol (13-methyltetradecanoyl, iso-C15) <=> cardiolipin (13-methyl-tetradecanoyl, iso-C15) + Glycerol  (cytosol)
   Genes: 471872.6.peg.1080

24. isohexadecanoyl-cardiolipin synthase
   2 Phosphatidylglycerol (14-methylpentadecanoyl, iso-C16) <=> cardiolipin (14-methyl-pentadecanoyl, iso-C16) + Glycerol  (cytosol)
   Genes: 471872.6.peg.1080

25. isoheptadecanoyl-cardiolipin synthase
   2 Phosphatidylglycerol (15-methyl-hexadecanoyl, iso-C17) <=> cardiolipin (15-methyl-hexadecanoyl, iso-C17) + Glycerol  (cytosol)
   Genes: 471872.6.peg.1080

26. Glycerol dehydrogenase, EC 1.1.1.6
   Glycerol + NAD+ => glycerone + H+ + NADH  (cytosol)
   Genes: 471872.6.peg.1031

27. stearoyl-1-acylglycerol-3-phosphate O-acyltransferase
   1-octadecanoyl-sn-glycerol 3-phosphate + Stearoyl-CoA (n-C18:0CoA) => CoA + 1,2-dioctadecanoyl-sn-glycerol 3-phosphate  (cytosol)
   Genes: 471872.6.peg.505

28. CDP-diacylglycerol synthetase (n-C18:0), EC 2.7.7.41
   CTP + H+ + 1,2-dioctadecanoyl-sn-glycerol 3-phosphate => CDP-1,2-dioctadecanoylglycerol + Diphosphate  (cytosol)
   Genes: 471872.6.peg.627

29. Phosphatidylglycerol synthase (n-C18:0), EC 2.7.8.5
   CDP-1,2-dioctadecanoylglycerol + Glycerol 3-phosphate => CMP + H+ + Phosphatidylglycerophosphate (dioctadecanoyl, n-C18:0)  (cytosol)
   Genes: 471872.6.peg.484

30. phosphatidylglycerol phosphate phosphatase (n-C18:0), EC 3.1.3.27
   H2O + Phosphatidylglycerophosphate (dioctadecanoyl, n-C18:0) => Phosphatidylglycerol (dioctadecanoyl, n-C18:0) + phosphate  (cytosol)
   Genes: 471872.6.peg.895

31. palmitoyl-1-acylglycerol-3-phosphate O-acyltransferase
   1-hexadecanoyl-sn-glycerol 3-phosphate + Palmitoyl-CoA (n-C16:0CoA) => CoA + 1,2-dihexadecanoyl-sn-glycerol 3-phosphate  (cytosol)
   Genes: 471872.6.peg.505

32. CDP-diacylglycerol synthetase (n-C16:0), EC 2.7.7.41
   CTP + H+ + 1,2-dihexadecanoyl-sn-glycerol 3-phosphate => CDP-1,2-dihexadecanoylglycerol + Diphosphate  (cytosol)
   Genes: 471872.6.peg.627

33. Phosphatidylglycerol synthase (n-C16:0), EC 2.7.8.5
   CDP-1,2-dihexadecanoylglycerol + Glycerol 3-phosphate => CMP + H+ + Phosphatidylglycerophosphate (dihexadecanoyl, n-C16:0)  (cytosol)
   Genes: 471872.6.peg.484

34. phosphatidylglycerol phosphate phosphatase (n-C16:0), EC 3.1.3.27
   H2O + Phosphatidylglycerophosphate (dihexadecanoyl, n-C16:0) => Phosphatidylglycerol (dihexadecanoyl, n-C16:0) + phosphate  (cytosol)
   Genes: 471872.6.peg.895

35. isotetradecanoyl-1-acylglycerol-3-phosphate O-acyltransferase
   1-isotetradecanoyl-sn-glycerol 3-phosphate (12-methyl-tridecanoyl, iso-C14) + fa1coa,Iso-C14:0 CoA Isotetradecanoyl-CoA => CoA + H+ + 1,2-diisotetradecanoyl-sn-glycerol 3-phosphate (12-methyl-tridecanoyl, iso-C14)  (cytosol)
   Genes: 471872.6.peg.505

36. isotetradecanoyl-phosphatidate cytidylyltransferase
   CTP + H+ + 1,2-diisotetradecanoyl-sn-glycerol 3-phosphate (12-methyl-tridecanoyl, iso-C14) => CDP-1,2-diisotetradecanoylglycerol (12-methyl-tridecanoyl, iso-C14) + Diphosphate  (cytosol)
   Genes: 471872.6.peg.627

37. isotetradecanoyl-CDPdiacylglycerolsn-glycerol-3-phosphate 3-phosphatidyltransferase
   CDP-1,2-diisotetradecanoylglycerol (12-methyl-tridecanoyl, iso-C14) + Glycerol 3-phosphate => CMP + H+ + Phosphatidylglycerophosphate (12-methyltridecanoyl, iso-C14)  (cytosol)
   Genes: 471872.6.peg.484

38. isotetradecanoyl-Phosphatidylglycerophosphate phosphohydrolase
   H2O + Phosphatidylglycerophosphate (12-methyltridecanoyl, iso-C14) => Phosphatidylglycerol (12-methyltridecanoyl, iso-C14) + phosphate  (cytosol)
   Genes: 471872.6.peg.895

39. isotetradecanoyl-glycerol-3-phosphate O-acyltransferase
   Glycerol 3-phosphate + H+ + fa1coa,Iso-C14:0 CoA Isotetradecanoyl-CoA => 1-isotetradecanoyl-sn-glycerol 3-phosphate (12-methyl-tridecanoyl, iso-C14) + CoA  (cytosol)
   Genes: 471872.6.peg.327 and 471872.6.peg.937

40. isopentadecanoyl-1-acylglycerol-3-phosphate O-acyltransferase
   1-isopentadecanoyl-sn-glycerol 3-phosphate (13-methyl-tetradecanoyl, iso-C15) + fa3coa,Iso-C15:0 CoA Isopentadecanoyl-CoA => CoA + H+ + 1,2-diisopentadecanoyl-sn-glycerol 3-phosphate (13-methyl-tetradecanoyl, iso-C15)  (cytosol)
   Genes: 471872.6.peg.505

41. isopentadecanoyl-phosphatidate cytidylyltransferase
   CTP + H+ + 1,2-diisopentadecanoyl-sn-glycerol 3-phosphate (13-methyl-tetradecanoyl, iso-C15) => CDP-1,2-diisopentadecanoylglycerol (13-methyl-tetradecanoyl, iso-C15) + Diphosphate  (cytosol)
   Genes: 471872.6.peg.627

42. isopentadecanoyl-CDPdiacylglycerolsn-glycerol-3-phosphate 3-phosphatidyltransferase
   CDP-1,2-diisopentadecanoylglycerol (13-methyl-tetradecanoyl, iso-C15) + Glycerol 3-phosphate => CMP + H+ + Phosphatidylglycerophosphate (13-methyltetradecanoyl, iso-C15)  (cytosol)
   Genes: 471872.6.peg.484

43. isopentadecanoyl-Phosphatidylglycerophosphate phosphohydrolase
   H2O + Phosphatidylglycerophosphate (13-methyltetradecanoyl, iso-C15) => Phosphatidylglycerol (13-methyltetradecanoyl, iso-C15) + phosphate  (cytosol)
   Genes: 471872.6.peg.895

44. isopentadecanoyl-glycerol-3-phosphate O-acyltransferase
   Glycerol 3-phosphate + H+ + fa3coa,Iso-C15:0 CoA Isopentadecanoyl-CoA => 1-isopentadecanoyl-sn-glycerol 3-phosphate (13-methyl-tetradecanoyl, iso-C15) + CoA  (cytosol)
   Genes: 471872.6.peg.327 and 471872.6.peg.937

45. isoheptadecanoyl-1-acylglycerol-3-phosphate O-acyltransferase
   1-isoheptadecanoyl-sn-glycerol 3-phosphate (15-methyl-hexadecanoyl, iso-C17) + fa11coa, Iso-C17:0 CoA Isoheptadecanoyl-CoA => CoA + 1,2-diisoheptadecanoyl-sn-glycerol 3-phosphate (15-methyl-hexadecanoyl, iso-C17)  (cytosol)
   Genes: 471872.6.peg.505

46. isoheptadecanoyl-phosphatidate cytidylyltransferase
   CTP + H+ + 1,2-diisoheptadecanoyl-sn-glycerol 3-phosphate (15-methyl-hexadecanoyl, iso-C17) => CDP-1,2-diisoheptadecanoylglycerol (15-methyl-hexadecanoyl, iso-C17) + Diphosphate  (cytosol)
   Genes: 471872.6.peg.627

47. isoheptadecanoyl-CDPdiacylglycerolsn-glycerol-3-phosphate 3-phosphatidyltransferase
   CDP-1,2-diisoheptadecanoylglycerol (15-methyl-hexadecanoyl, iso-C17) + Glycerol 3-phosphate => CMP + H+ + Phosphatidylglycerophosphate (15-methyl-hexadecanoyl, iso-C17)  (cytosol)
   Genes: 471872.6.peg.484

48. isoheptadecanoyl-Phosphatidylglycerophosphate phosphohydrolase
   H2O + Phosphatidylglycerophosphate (15-methyl-hexadecanoyl, iso-C17) => Phosphatidylglycerol (15-methyl-hexadecanoyl, iso-C17) + phosphate  (cytosol)
   Genes: 471872.6.peg.895

49. isoheptadecanoyl-glycerol-3-phosphate O-acyltransferase
   Glycerol 3-phosphate + fa11coa, Iso-C17:0 CoA Isoheptadecanoyl-CoA => 1-isoheptadecanoyl-sn-glycerol 3-phosphate (15-methyl-hexadecanoyl, iso-C17) + CoA  (cytosol)
   Genes: 471872.6.peg.327 and 471872.6.peg.937

50. isohexadecanoyl-1-acylglycerol-3-phosphate O-acyltransferase
   1-isohexadecanoyl-sn-glycerol 3-phosphate (14-methyl-pentadecanoyl, iso-C16) + fa6coa,Iso-C16:0 CoA Isohexadecanoyl-CoA => CoA + H+ + 1,2-diisohexadecanoyl-sn-glycerol 3-phosphate (14-methyl-pentadecanoyl, iso-C16)  (cytosol)
   Genes: 471872.6.peg.505

51. isohexadecanoyl-phosphatidate cytidylyltransferase
   CTP + H+ + 1,2-diisohexadecanoyl-sn-glycerol 3-phosphate (14-methyl-pentadecanoyl, iso-C16) => CDP-1,2-diisohexadecanoylglycerol (14-methyl-pentadecanoyl, iso-C16) + Diphosphate  (cytosol)
   Genes: 471872.6.peg.627

52. isohexadecanoyl-CDPdiacylglycerolsn-glycerol-3-phosphate 3-phosphatidyltransferase
   CDP-1,2-diisohexadecanoylglycerol (14-methyl-pentadecanoyl, iso-C16) + Glycerol 3-phosphate => CMP + H+ + Phosphatidylglycerophosphate (14-methylpentadecanoyl, iso-C16)  (cytosol)
   Genes: 471872.6.peg.484

53. isohexadecanoyl-Phosphatidylglycerophosphate phosphohydrolase
   H2O + Phosphatidylglycerophosphate (14-methylpentadecanoyl, iso-C16) => Phosphatidylglycerol (14-methylpentadecanoyl, iso-C16) + phosphate  (cytosol)
   Genes: 471872.6.peg.895

54. isohexadecanoyl-glycerol-3-phosphate O-acyltransferase
   Glycerol 3-phosphate + H+ + fa6coa,Iso-C16:0 CoA Isohexadecanoyl-CoA => 1-isohexadecanoyl-sn-glycerol 3-phosphate (14-methyl-pentadecanoyl, iso-C16) + CoA  (cytosol)
   Genes: 471872.6.peg.327 and 471872.6.peg.937

55. anteisopentadecanoyl-1-acylglycerol-3-phosphate O-acyltransferase
   1-anteisopentadecanoyl-sn-glycerol 3-phosphate (12-methyl-tetradecanoyl, anteiso-C15) + fa4coa,Anteiso-C15:0 CoA Anteisopentadecanoyl-CoA => CoA + H+ + 1,2-dianteisopentadecanoyl-sn-glycerol 3-phosphate (12-methyl-tetradecanoyl, anteiso-C15)  (cytosol)
   Genes: 471872.6.peg.505

56. anteisopentadecanoyl-phosphatidate cytidylyltransferase
   CTP + H+ + 1,2-dianteisopentadecanoyl-sn-glycerol 3-phosphate (12-methyl-tetradecanoyl, anteiso-C15) => CDP-1,2-dianteisopentadecanoylglycerol (12-methyl-tetradecanoyl, anteiso-C15) + Diphosphate  (cytosol)
   Genes: 471872.6.peg.627

57. anteisopentadecanoyl-CDPdiacylglycerolsn-glycerol-3-phosphate 3-phosphatidyltransferase
   CDP-1,2-dianteisopentadecanoylglycerol (12-methyl-tetradecanoyl, anteiso-C15) + Glycerol 3-phosphate => CMP + H+ + Phosphatidylglycerophosphate (12-methyl-tetradecanoyl, anteiso-C15)  (cytosol)
   Genes: 471872.6.peg.484

58. anteisopentadecanoyl-Phosphatidylglycerophosphate phosphohydrolase
   H2O + Phosphatidylglycerophosphate (12-methyl-tetradecanoyl, anteiso-C15) => Phosphatidylglycerol (12-methyl-tetradecanoyl, anteiso-C15) + phosphate  (cytosol)
   Genes: 471872.6.peg.895

59. anteisopentadecanoyl-glycerol-3-phosphate O-acyltransferase
   fa4coa,Anteiso-C15:0 CoA Anteisopentadecanoyl-CoA + Glycerol 3-phosphate + H+ => 1-anteisopentadecanoyl-sn-glycerol 3-phosphate (12-methyl-tetradecanoyl, anteiso-C15) + CoA  (cytosol)
   Genes: 471872.6.peg.327 and 471872.6.peg.937

60. anteisoheptadecanoyl-1-acylglycerol-3-phosphate O-acyltransferase
   1-anteisoheptadecanoyl-sn-glycerol 3-phosphate (14-methyl-hexadecanoyl, anteiso-C17) + fa12coa,Anteiso-C17:0 CoA Anteisoheptadecanoyl-CoA => CoA + 1,2-dianteisoheptadecanoyl-sn-glycerol 3-phosphate (14-methyl-hexadecanoyl, anteiso-C17)  (cytosol)
   Genes: 471872.6.peg.505

61. anteisoheptadecanoyl-phosphatidate cytidylyltransferase
   CTP + H+ + 1,2-dianteisoheptadecanoyl-sn-glycerol 3-phosphate (14-methyl-hexadecanoyl, anteiso-C17) => CDP-1,2-dianteisoheptadecanoylglycerol (14-methyl-hexadecanoyl, anteiso-C17) + Diphosphate  (cytosol)
   Genes: 471872.6.peg.627

62. anteisoheptadecanoyl-CDPdiacylglycerolsn-glycerol-3-phosphate 3-phosphatidyltransferase
   CDP-1,2-dianteisoheptadecanoylglycerol (14-methyl-hexadecanoyl, anteiso-C17) + Glycerol 3-phosphate => CMP + H+ + Phosphatidylglycerophosphate (14-methyl-hexadecanoyl, anteiso-C17)  (cytosol)
   Genes: 471872.6.peg.484

63. anteisoheptadecanoyl-Phosphatidylglycerophosphate phosphohydrolase
   H2O + Phosphatidylglycerophosphate (14-methyl-hexadecanoyl, anteiso-C17) => Phosphatidylglycerol (14-methyl-hexadecanoyl, anteiso-C17) + phosphate  (cytosol)
   Genes: 471872.6.peg.895

64. anteisoheptadecanoyl-glycerol-3-phosphate O-acyltransferase
   fa12coa,Anteiso-C17:0 CoA Anteisoheptadecanoyl-CoA + Glycerol 3-phosphate => 1-anteisoheptadecanoyl-sn-glycerol 3-phosphate (14-methyl-hexadecanoyl, anteiso-C17) + CoA  (cytosol)
   Genes: 471872.6.peg.327 and 471872.6.peg.937

65. apolipoprotein N acyl transferase
   Acetyl-CoA + H2O + 2,3,4,5-Tetrahydrodipicolinate <=> N Acetyl L 2 amino 6 oxopimelate + CoA  (cytosol)
   Genes: 471872.6.peg.72

66. diacylglycerol kinase (n-C12:0)
   1,2-Diacyl-sn-glycerol (didodecanoyl, n-C12:0) + ATP => ADP + H+ + 1,2-didodecanoyl-sn-glycerol 3-phosphate  (cytosol)
   Genes: 471872.6.peg.1623

67. CDP-diacylglycerol synthetase (n-C12:0), EC 2.7.7.41
   CTP + H+ + 1,2-didodecanoyl-sn-glycerol 3-phosphate => CDP-1,2-didodecanoylglycerol + Diphosphate  (cytosol)
   Genes: 471872.6.peg.627

68. Phosphatidylglycerol synthase (n-C12:0), EC 2.7.8.5
   CDP-1,2-didodecanoylglycerol + Glycerol 3-phosphate => CMP + H+ + Phosphatidylglycerophosphate (didodecanoyl, n-C12:0)  (cytosol)
   Genes: 471872.6.peg.484

69. phosphatidylglycerol phosphate phosphatase (n-C14:0), EC 3.1.3.27
   H2O + Phosphatidylglycerophosphate (didodecanoyl, n-C12:0) => Phosphatidylglycerol (didodecanoyl, n-C12:0) + phosphate  (cytosol)
   Genes: 471872.6.peg.895

70. diacylglycerol kinase (n-C14:0)
   1,2-Diacyl-sn-glycerol (ditetradecanoyl, n-C14:0) + ATP => ADP + H+ + 1,2-ditetradecanoyl-sn-glycerol 3-phosphate  (cytosol)
   Genes: 471872.6.peg.1623

71. diacylglycerol kinase (n-C14:1)
   1,2-Diacyl-sn-glycerol (ditetradec-7-enoyl, n-C14:1) + ATP => ADP + H+ + 1,2-ditetradec-7-enoyl-sn-glycerol 3-phosphate  (cytosol)
   Genes: 471872.6.peg.1623

72. CDP-diacylglycerol synthetase (n-C14:1), EC 2.7.7.41
   CTP + H+ + 1,2-ditetradec-7-enoyl-sn-glycerol 3-phosphate => CDP-1,2-ditetradec-7-enoylglycerol + Diphosphate  (cytosol)
   Genes: 471872.6.peg.627

73. Phosphatidylglycerol synthase (n-C14:1)
   CDP-1,2-ditetradec-7-enoylglycerol + Glycerol 3-phosphate => CMP + H+ + Phosphatidylglycerophosphate (ditetradec-7-enoyl, n-C14:1)  (cytosol)
   Genes: 471872.6.peg.484

74. phosphatidylglycerol phosphate phosphatase (n-C14:1)
   H2O + Phosphatidylglycerophosphate (ditetradec-7-enoyl, n-C14:1) => Phosphatidylglycerol (ditetradec-7-enoyl, n-C14:1) + phosphate  (cytosol)
   Genes: 471872.6.peg.895

75. diacylglycerol kinase (n-C16:0), EC 2.7.1.107
   1,2-Diacyl-sn-glycerol (dihexadecanoyl, n-C16:0) + ATP => ADP + H+ + 1,2-dihexadecanoyl-sn-glycerol 3-phosphate  (cytosol)
   Genes: 471872.6.peg.1623

76. diacylglycerol kinase (n-C16:1)
   1,2-Diacyl-sn-glycerol (dihexadec-9-enoyl, n-C16:1) + ATP => ADP + H+ + 1,2-dihexadec-9-enoyl-sn-glycerol 3-phosphate  (cytosol)
   Genes: 471872.6.peg.1623

77. CDP-diacylglycerol synthetase (n-C16:1), EC 2.7.7.41
   CTP + H+ + 1,2-dihexadec-9-enoyl-sn-glycerol 3-phosphate => CDP-1,2-dihexadec-9-enoylglycerol + Diphosphate  (cytosol)
   Genes: 471872.6.peg.627

78. Phosphatidylglycerol synthase (n-C16:1), EC 2.7.8.5
   CDP-1,2-dihexadec-9-enoylglycerol + Glycerol 3-phosphate => CMP + H+ + Phosphatidylglycerophosphate (dihexadec-9-enoyl, n-C16:1)  (cytosol)
   Genes: 471872.6.peg.484

79. phosphatidylglycerol phosphate phosphatase (n-C16:1), EC 3.1.3.27
   H2O + Phosphatidylglycerophosphate (dihexadec-9-enoyl, n-C16:1) => Phosphatidylglycerol (dihexadec-9-enoyl, n-C16:1) + phosphate  (cytosol)
   Genes: 471872.6.peg.895

80. diacylglycerol kinase (n-C18:0)
   1,2-Diacyl-sn-glycerol (dioctadecanoyl, n-C18:0) + ATP => ADP + H+ + 1,2-dioctadecanoyl-sn-glycerol 3-phosphate  (cytosol)
   Genes: 471872.6.peg.1623

81. diacylglycerol kinase (n-C18:1)
   1,2-Diacyl-sn-glycerol (dioctadec-11-enoyl, n-C18:1) + ATP => ADP + H+ + 1,2-dioctadec-11-enoyl-sn-glycerol 3-phosphate  (cytosol)
   Genes: 471872.6.peg.1623

82. CDP-diacylglycerol synthetase (n-C18:1), EC 2.7.7.41
   CTP + H+ + 1,2-dioctadec-11-enoyl-sn-glycerol 3-phosphate => CDP-1,2-dioctadec-11-enoylglycerol + Diphosphate  (cytosol)
   Genes: 471872.6.peg.627

83. Phosphatidylglycerol synthase (n-C18:1), EC 2.7.8.5
   CDP-1,2-dioctadec-11-enoylglycerol + Glycerol 3-phosphate => CMP + H+ + Phosphatidylglycerophosphate (dioctadec-11-enoyl, n-C18:1)  (cytosol)
   Genes: 471872.6.peg.484

84. phosphatidylglycerol phosphate phosphatase (n-C18:1), EC 3.1.3.27
   H2O + Phosphatidylglycerophosphate (dioctadec-11-enoyl, n-C18:1) => Phosphatidylglycerol (dioctadec-11-enoyl, n-C18:1) + phosphate  (cytosol)
   Genes: 471872.6.peg.895

85. Glycerophosphodiester Phosphodiesterase (Glycerophosphocholine), EC 3.1.4.2, 3.1.4.46
   sn-Glycero-3-phosphocholine + H2O => Choline + Glycerol 3-phosphate + H+  (cytosol)
   Genes: 471872.6.peg.1774

86. glycerol-3-phosphate acyltransferase (C12:0), EC 2.3.1.15
   Dodecanoyl-ACP (n-C12:0ACP) + Glycerol 3-phosphate => 1-acyl-sn-glycerol 3-phosphate(2-) + acyl carrier protein  (cytosol)
   Genes: 471872.6.peg.327 and 471872.6.peg.937

87. 1-tetradecanoyl-sn-glycerol 3-phosphate O-acyltransferase (n-C12:0), EC 2.3.1.51
   1-acyl-sn-glycerol 3-phosphate(2-) + Dodecanoyl-ACP (n-C12:0ACP) => acyl carrier protein + 1,2-didodecanoyl-sn-glycerol 3-phosphate  (cytosol)
   Genes: 471872.6.peg.505

88. glycerol-3-phosphate acyltransferase (C14:0), EC 2.3.1.15
   Glycerol 3-phosphate + Myristoyl-ACP (n-C14:0ACP) => 1-tetradecanoyl-sn-glycerol 3-phosphate + acyl carrier protein  (cytosol)
   Genes: 471872.6.peg.327 and 471872.6.peg.937

89. 1-tetradecanoyl-sn-glycerol 3-phosphate O-acyltransferase (n-C14:0), EC 2.3.1.51
   1-tetradecanoyl-sn-glycerol 3-phosphate + Myristoyl-ACP (n-C14:0ACP) => acyl carrier protein + 1,2-ditetradecanoyl-sn-glycerol 3-phosphate  (cytosol)
   Genes: 471872.6.peg.505

90. glycerol-3-phosphate acyltransferase (C14:1), EC 2.3.1.15
   Glycerol 3-phosphate + cis-tetradec-7-enoyl-[acyl-carrier protein] (n-C14:1) => 1-tetradec-7-enoyl-sn-glycerol 3-phosphate + acyl carrier protein  (cytosol)
   Genes: 471872.6.peg.327 and 471872.6.peg.937

91. 1-tetradec-7-enoyl-sn-glycerol 3-phosphate O-acyltransferase (n-C14:1), EC 2.3.1.51
   1-tetradec-7-enoyl-sn-glycerol 3-phosphate + cis-tetradec-7-enoyl-[acyl-carrier protein] (n-C14:1) => acyl carrier protein + 1,2-ditetradec-7-enoyl-sn-glycerol 3-phosphate  (cytosol)
   Genes: 471872.6.peg.505

92. glycerol-3-phosphate acyltransferase (C16:0), EC 2.3.1.15
   Glycerol 3-phosphate + Palmitoyl-ACP (n-C16:0ACP) => 1-hexadecanoyl-sn-glycerol 3-phosphate + acyl carrier protein  (cytosol)
   Genes: 471872.6.peg.327 and 471872.6.peg.937

93. 1-hexadecanoyl-sn-glycerol 3-phosphate O-acyltransferase (n-C16:0), EC 2.3.1.51
   1-hexadecanoyl-sn-glycerol 3-phosphate + Palmitoyl-ACP (n-C16:0ACP) => acyl carrier protein + 1,2-dihexadecanoyl-sn-glycerol 3-phosphate  (cytosol)
   Genes: 471872.6.peg.505

94. glycerol-3-phosphate acyltransferase (C16:1), EC 2.3.1.15
   Glycerol 3-phosphate + cis-hexadec-9-enoyl-[acyl-carrier protein] (n-C16:1) => 1-hexadec-9-enoyl-sn-glycerol 3-phosphate + acyl carrier protein  (cytosol)
   Genes: 471872.6.peg.327 and 471872.6.peg.937

95. 1-hexadec-7-enoyl-sn-glycerol 3-phosphate O-acyltransferase (n-C16:1), EC 2.3.1.51
   1-hexadec-9-enoyl-sn-glycerol 3-phosphate + cis-hexadec-9-enoyl-[acyl-carrier protein] (n-C16:1) => acyl carrier protein + 1,2-dihexadec-9-enoyl-sn-glycerol 3-phosphate  (cytosol)
   Genes: 471872.6.peg.505

96. glycerol-3-phosphate acyltransferase (C18:0), EC 2.3.1.15
   Glycerol 3-phosphate + Octadecanoyl-ACP (n-C18:0ACP) => 1-octadecanoyl-sn-glycerol 3-phosphate + acyl carrier protein  (cytosol)
   Genes: 471872.6.peg.327 and 471872.6.peg.937

97. 1-octadecanoyl-sn-glycerol 3-phosphate O-acyltransferase (n-C18:0), EC 2.3.1.51
   1-octadecanoyl-sn-glycerol 3-phosphate + Octadecanoyl-ACP (n-C18:0ACP) => acyl carrier protein + 1,2-dioctadecanoyl-sn-glycerol 3-phosphate  (cytosol)
   Genes: 471872.6.peg.505

98. glycerol-3-phosphate acyltransferase (C18:1), EC 2.3.1.15
   Glycerol 3-phosphate + cis-octadec-11-enoyl-[acyl-carrier protein] (n-C18:1) => 1-octadec-11-enoyl-sn-glycerol 3-phosphate + acyl carrier protein  (cytosol)
   Genes: 471872.6.peg.327 and 471872.6.peg.937

99. 1-octadec-7-enoyl-sn-glycerol 3-phosphate O-acyltransferase (n-C18:1), EC 2.3.1.51
   1-octadec-11-enoyl-sn-glycerol 3-phosphate + cis-octadec-11-enoyl-[acyl-carrier protein] (n-C18:1) => acyl carrier protein + 1,2-dioctadec-11-enoyl-sn-glycerol 3-phosphate  (cytosol)
   Genes: 471872.6.peg.505

100. Glycerol-3-Phosphate Dehydrogenase (NAD), EC 1.1.1.8, 1.1.1.94
   Glycerol 3-phosphate + NAD+ <=> Dihydroxyacetone phosphate + H+ + NADH  (cytosol)
   Genes: 471872.6.peg.742

101. glycerol-3-phosphate dehydrogenase (NADP), EC 1.1.1.94
   Glycerol 3-phosphate + NADP+ <=> Dihydroxyacetone phosphate + H+ + NADPH  (cytosol)
   Genes: 471872.6.peg.742

102. Glycerophosphodiester phosphodiesterase (Glycerophosphoethanolamine), EC 3.1.4.2, 3.1.4.46
   sn-Glycero-3-phosphoethanolamine + H2O => Ethanolamine + Glycerol 3-phosphate + H+  (cytosol)
   Genes: 471872.6.peg.1774

103. Glycerophosphodiester phosphodiesterase (Glycerophosphoglycerol), EC 3.1.4.46
   Glycerophosphoglycerol + H2O => Glycerol 3-phosphate + Glycerol + H+  (cytosol)
   Genes: 471872.6.peg.1774

104. anteisoheptadecanoyl-Diacylglycerol kinase
   1,2-Dianteisoheptadecanoyl-sn-glycerol + ATP => ADP + H+ + 1,2-dianteisoheptadecanoyl-sn-glycerol 3-phosphate (14-methyl-hexadecanoyl, anteiso-C17)  (cytosol)
   Genes: 471872.6.peg.1623

105. anteisopentadecanoyl-Diacylglycerol kinase
   1,2-Dianteisopentadecanoyl-sn-glycerol + ATP => ADP + H+ + 1,2-dianteisopentadecanoyl-sn-glycerol 3-phosphate (12-methyl-tetradecanoyl, anteiso-C15)  (cytosol)
   Genes: 471872.6.peg.1623

106. isoheptadecanoyl-Diacylglycerol kinase
   1,2-Diisoheptadecanoyl-sn-glycerol + ATP => ADP + H+ + 1,2-diisoheptadecanoyl-sn-glycerol 3-phosphate (15-methyl-hexadecanoyl, iso-C17)  (cytosol)
   Genes: 471872.6.peg.1623

107. isohexadecanoyl-Diacylglycerol kinase
   1,2-Diisohexadecanoyl-sn-glycerol + ATP => ADP + H+ + 1,2-diisohexadecanoyl-sn-glycerol 3-phosphate (14-methyl-pentadecanoyl, iso-C16)  (cytosol)
   Genes: 471872.6.peg.1623

108. isopentadecanoyl-Diacylglycerol kinase
   1,2-Diisopentadecanoyl-sn-glycerol + ATP => ADP + H+ + 1,2-diisopentadecanoyl-sn-glycerol 3-phosphate (13-methyl-tetradecanoyl, iso-C15)  (cytosol)
   Genes: 471872.6.peg.1623

109. isotetradecanoyl-Diacylglycerol kinase
   1,2-Diisotetradecanoyl-sn-glycerol + ATP => ADP + H+ + 1,2-diisotetradecanoyl-sn-glycerol 3-phosphate (12-methyl-tridecanoyl, iso-C14)  (cytosol)
   Genes: 471872.6.peg.1623

Subsystem: Glycerophospholipid metabolism